Model Exported from COBRA Toolbox (emilpaulitz/PCM): oxylipin metabolism
Organism: an organism or community that the file does not name
8 reactions and 8 genes.

reaction | equation | compartment | EC | gene rule | PMID
13-lipoperoxidase | O2, oxygen [chloroplast] + [FA0101] FA 18:3(9Z,12Z,15Z) [chloroplastMembrane] + 0.381198 prot_G00239 [chloroplast] → [FA0200] FA 18:3;O2 [(9Z,11E,15Z)-(13S)-Hydroperoxyoctadeca-9,11,15-trienoate] [chloroplastMembrane] | several | 1.13.11.12 | ATBay_0_1G60530 | -
Allene oxide synthase | [FA0200] FA 18:3;O2 [(9Z,11E,15Z)-(13S)-Hydroperoxyoctadeca-9,11,15-trienoate] [chloroplastMembrane] + 0.0118409 prot_G00079 [chloroplast] → [FA0200] FA 18:4;O [(9Z)-(13S)-12,13-Epoxyoctadeca-9,11,15-trienoate] [chloroplastMembrane] + H2O, water [chloroplast] | several | 4.2.1.92 | ATBay_0_1G22280 | -
Allene oxide cyclase | [FA0200] FA 18:4;O [(9Z)-(13S)-12,13-Epoxyoctadeca-9,11,15-trienoate] [chloroplastMembrane] + 0.0860815 prot_G00801 [chloroplast] → [FA0201] FA 18:4;O [(15Z)-12-Oxophyto-10,15-dienoate] [chloroplastMembrane] | several | 5.3.99.6 | ATBay_0_3G34810 | -
Allene oxide cyclase | [FA0200] FA 18:4;O [(9Z)-(13S)-12,13-Epoxyoctadeca-9,11,15-trienoate] [chloroplastMembrane] + 0.0854074 prot_G00665 [chloroplast] → [FA0201] FA 18:4;O [(15Z)-12-Oxophyto-10,15-dienoate] [chloroplastMembrane] | several | 5.3.99.6 | ATBay_0_3G34820 | -
Allene oxide cyclase | [FA0200] FA 18:4;O [(9Z)-(13S)-12,13-Epoxyoctadeca-9,11,15-trienoate] [chloroplastMembrane] + 0.0878963 prot_G00891 [chloroplast] → [FA0201] FA 18:4;O [(15Z)-12-Oxophyto-10,15-dienoate] [chloroplastMembrane] | several | 5.3.99.6 | ATBay_0_3G34830 | -
Allene oxide synthase | [FA0200] FA 18:3;O2 [(9Z,11E,15Z)-(13S)-Hydroperoxyoctadeca-9,11,15-trienoate] [chloroplastMembrane] + 0.0252335 prot_G01510 [chloroplast] → [FA0200] FA 18:4;O [(9Z)-(13S)-12,13-Epoxyoctadeca-9,11,15-trienoate] [chloroplastMembrane] + H2O, water [chloroplast] | several | 4.2.1.92 | ATBay_0_5G41750 | -
13-lipoperoxidase | O2, oxygen [chloroplast] + [FA0101] FA 18:3(9Z,12Z,15Z) [chloroplastMembrane] + 0.382283 prot_G00259 [chloroplast] → [FA0200] FA 18:3;O2 [(9Z,11E,15Z)-(13S)-Hydroperoxyoctadeca-9,11,15-trienoate] [chloroplastMembrane] | several | 1.13.11.12 | ATBay_0_1G65260 | -
13-lipoperoxidase | O2, oxygen [chloroplast] + [FA0101] FA 18:3(9Z,12Z,15Z) [chloroplastMembrane] + 0.372209 prot_G00821 [chloroplast] → [FA0200] FA 18:3;O2 [(9Z,11E,15Z)-(13S)-Hydroperoxyoctadeca-9,11,15-trienoate] [chloroplastMembrane] | several | 1.13.11.12 | ATBay_0_3G41460 | -

Genes: ATBay_0_1G22280, ATBay_0_5G41750, ATBay_0_3G34810, ATBay_0_3G34820, ATBay_0_3G34830, ATBay_0_1G60530, ATBay_0_1G65260, ATBay_0_3G41460